# Degradation of aromatic compounds - Virgibacillus sp. MSP4-1
KEGG pathway vim01220
Organism: Virgibacillus sp. MSP4-1 (Prokaryotes > Bacteria > Bacilli > Virgibacillus)
Derived from the reference map by orthology, which does not show that the pathway is active here.
Class: Pathway map

Reactions
  Catechol => 2-Hydroxymuconate semialdehyde. Catechol + Oxygen <=> 2-Hydroxymuconate semialdehyde (R00816, EC 1.13.11.2). Catalysed by catechol 2,3-dioxygenase: GWK91_14260.
  4-Methylcatechol => 2-Hydroxy-5-methyl-cis,cis-muconic semialdehyde. 4-Methylcatechol + Oxygen <=> 2-Hydroxy-5-methyl-cis,cis-muconic semialdehyde (R05295, EC 1.13.11.2). Catalysed by catechol 2,3-dioxygenase: GWK91_14260.
  2,3-Dihydroxytoluene => 2-Hydroxy-6-keto-2,4-heptadienoate. 2,3-Dihydroxytoluene + Oxygen <=> 2-Hydroxy-6-keto-2,4-heptadienoate (R04089, EC 1.13.11.2). Catalysed by catechol 2,3-dioxygenase: GWK91_14260.
  4-Hydroxyphenylacetate => 3,4-Dihydroxyphenylacetate. 4-Hydroxyphenylacetate + Oxygen + NADH + H+ <=> 3,4-Dihydroxyphenylacetate + NAD+ + H2O (R02698, EC 1.14.14.9). Catalysed by 4-hydroxyphenylacetate 3-monooxygenase: hpaB (GWK91_09765).
  3-Vinylcatechol => 2-Hydroxy-6-oxoocta-2,4,7-trienoate. 3-Vinylcatechol + Oxygen <=> 2-Hydroxy-6-oxoocta-2,4,7-trienoate (R05404, EC 1.13.11.2). Catalysed by catechol 2,3-dioxygenase: GWK91_14260.
  1-Hydroxymethylnaphthalene => 1-Naphthaldehyde. 1-Hydroxymethylnaphthalene + NAD+ <=> 1-Naphthaldehyde + NADH + H+ (R06917, EC 1.1.1.1). Catalysed by S-(hydroxymethyl)glutathione dehydrogenase / alcohol dehydrogenase: GWK91_15765.
  (2-Naphthyl)methanol => 2-Naphthaldehyde. (2-Naphthyl)methanol + NAD+ <=> 2-Naphthaldehyde + NADH + H+ (R06927, EC 1.1.1.1). Catalysed by S-(hydroxymethyl)glutathione dehydrogenase / alcohol dehydrogenase: GWK91_15765.
